reductive TCA cycle I in an organism or community that the file does not name
Subsystem of MAGs_co_1157 (ParkinsonLab/ChickenGIT_modeling), a genome-scale metabolic model of an organism or community that the file does not name. It holds 15 reactions and 4 genes.

1. citrate hydroxymutase (rxn00973_c0), EC 4.2.1.3, 4.2.1.4
   Citrate ⇌ Isocitrate  (cytosol)
   Genes: MAGs_co_1157_fna16_23402_25144

2. isocitrate hydro-lyase (cis-aconitate-forming) (rxn01388_c0), EC 4.2.1.3, 4.2.1.4
   Isocitrate ⇌ H2O + cis-Aconitate  (cytosol)
   Genes: MAGs_co_1157_fna16_23402_25144

3. citrate hydro-lyase (cis-aconitate-forming) (rxn00974_c0), EC 4.2.1.3, 4.2.1.4
   Citrate ⇌ H2O + cis-Aconitate  (cytosol)
   Genes: MAGs_co_1157_fna16_23402_25144

4. isocitrate hydro-lyase (cis-aconitate-forming) (rxn15280_c0), EC 4.2.1.3, 4.2.1.4
   D-threo-Isocitric acid ⇌ H2O + cis-Aconitate  (cytosol)
   Genes: MAGs_co_1157_fna16_23402_25144

5. isocitrate hydro-lyase (cis-aconitate-forming) (rxn15281_c0), EC 4.2.1.3, 4.2.1.4
   D-erythro-Isocitric acid ⇌ H2O + cis-Aconitate  (cytosol)
   Genes: MAGs_co_1157_fna16_23402_25144

6. Itaconate:CoA ligase (ADP-forming) (rxn01731_c0), EC 6.2.1.5
   H+ + ATP + CoA + Itaconate ⇌ Phosphate + ADP + Itaconyl-CoA  (cytosol)
   Genes: MAGs_co_1157_fna14_27580_28665 and MAGs_co_1157_fna14_28665_29537

7. citrate hydroxymutase (rxn15171_c0), EC 4.2.1.3, 4.2.1.4
   Citrate ⇌ D-threo-Isocitric acid  (cytosol)
   Genes: MAGs_co_1157_fna16_23402_25144

8. citrate hydroxymutase (rxn15172_c0), EC 4.2.1.3, 4.2.1.4
   Citrate ⇌ D-erythro-Isocitric acid  (cytosol)
   Genes: MAGs_co_1157_fna16_23402_25144

9. Succinate:CoA ligase (ADP-forming) (rxn00285_c0), EC 6.2.1.5
   ATP + CoA + Succinate ⇌ Phosphate + ADP + Succinyl-CoA  (cytosol)
   Genes: MAGs_co_1157_fna14_27580_28665 and MAGs_co_1157_fna14_28665_29537

10. fumarate reductase (rxn08527_c0), EC 1.3.5.1
   Fumarate + Menaquinol 8 → Succinate + Menaquinone 8  (cytosol)
   Genes: MAGs_co_1157_fna2_53408_54991

11. fumarate reductase complex (i.e. FRD, involved in anaerobic respiration, repressed in aerobic respiration) (rxn09272_c0), EC 1.3.5.1
   Succinate + Ubiquinone-8 → Fumarate + Ubiquinol-8  (cytosol)
   Genes: MAGs_co_1157_fna2_53408_54991

12. fumarate reductase (rxn08528_c0), EC 1.3.5.1
   Fumarate + 2-Demethylmenaquinol 8 → Succinate + 2-Demethylmenaquinone 8  (cytosol)
   Genes: MAGs_co_1157_fna2_53408_54991

13. Succinic dehydrogenase (rxn09417_c0), EC 1.3.5.1
   Succinate + Ubiquinone-6 → Fumarate + Ubiquinol-6  (cytosol)
   Genes: MAGs_co_1157_fna2_53408_54991

14. succinate dehydrogenase (menaquinol 7:0 proton) (rxn13706_c0), EC 1.3.5.1
   Fumarate [cytosol] + mql7 [extracellular space] ⇌ Succinate [cytosol] + Menaquinone 7 [extracellular space]
   Genes: MAGs_co_1157_fna2_53408_54991

15. succinate dehydrogenase (methylmenaquinol 7: 0proton) (rxn13707_c0), EC 1.3.5.1
   Fumarate [cytosol] + methymenaquinol 7 [extracellular space] → Succinate [cytosol] + methylmenaquinone 7 [extracellular space]
   Genes: MAGs_co_1157_fna2_53408_54991